One subsystem of Vculicisfloridensis (maureencarey/paradigm), a genome-scale metabolic model of an organism or community that the file does not name: 3 reactions and 3 genes.
The model file names no subsystems; reactions are grouped by the subsystem or pathway that their identifiers have in BiGG, VMH, KEGG or MetaCyc, so a group may be only a fragment of its pathway.

1. Adenylate kinase (Inorganic triphosphate), EC 2.7.4.3
   AMP + Inorganic triphosphate => ADP + Diphosphate  (cytosol)
   Genes: VCUG_01245-t26_1-p1
   MetaNetX MNXR95451

2. 5-Methylcytosine aminohydrolase, EC 3.5.4.1
   5-Methylcytosine + H2O + H+ => Ammonium + Thymine  (cytosol)
   Genes: VCUG_00071-t26_1-p1
   Rhea 30760, 30759; KEGG R01411; MetaNetX MNXR101425

3. CTP synthase  NH3, EC 6.3.4.2
   ATP + Ammonium + UTP => ADP + CTP + 2 H+ + Phosphate  (cytosol)
   Genes: VCUG_01713-t26_1-p1
   Rhea 16600, 16598; KEGG R00571; MetaNetX MNXR96944

Subsystem: Nucleotide Metabolism